De Novo Triacylglycerol Biosynthesis TG(22:2(13Z,16Z)/22:4(7Z,10Z,13Z,16Z)/22:5(7Z,10Z,13Z,16Z,19Z)) (SMP0077076, PW078092)

Organism: Bos taurus
Category: Metabolite Pathway / Metabolic
Propagated by homology from SMP0025154

Steps:
1. NADH + Dihydroxyacetone phosphate + Hydrogen Ion => NAD + Glycerol 3-phosphate; catalysed by Glycerol-3-phosphate dehydrogenase [NAD(+)], cytoplasmic (GPD1)
2. Docosadienoyl-CoA + Glycerol 3-phosphate => Coenzyme A + LPA(22:2(13Z,16Z)/0:0); catalysed by Dihydroxyacetone phosphate acyltransferase (GNPAT)
3. Transport: LPA(22:2(13Z,16Z)/0:0) [Mitochondrial Outer Membrane] => LPA(22:2(13Z,16Z)/0:0) [Endoplasmic Reticulum Membrane]
4. LPA(22:2(13Z,16Z)/0:0) + Adrenoyl-CoA => Coenzyme A + PA(22:2(13Z,16Z)/22:4(7Z,10Z,13Z,16Z)); catalysed by 1-acyl-sn-glycerol-3-phosphate acyltransferase alpha (AGPAT1)
5. Water + PA(22:2(13Z,16Z)/22:4(7Z,10Z,13Z,16Z)) => DG(22:2(13Z,16Z)/22:4(7Z,10Z,13Z,16Z)/0:0) + Phosphate; catalysed by Lipin 1 (LPIN1)
6. Clupanodonoyl-CoA + DG(22:2(13Z,16Z)/22:4(7Z,10Z,13Z,16Z)/0:0) => Coenzyme A + TG(22:2(13Z,16Z)/22:4(7Z,10Z,13Z,16Z)/22:5(7Z,10Z,13Z,16Z,19Z)); catalysed by Diacylglycerol O-acyltransferase 1 (DGAT1)

Linked pathways:
Glycolysis via Dihydroxyacetone phosphate

Proteins:
Glycerol-3-phosphate dehydrogenase [NAD(+)], cytoplasmic (GPD1, Q5EA88); Dihydroxyacetone phosphate acyltransferase (GNPAT, A4IF87); Lipin 1 (LPIN1, E1BPE8); Diacylglycerol O-acyltransferase 1 (DGAT1, Q8MK44); 1-acyl-sn-glycerol-3-phosphate acyltransferase alpha (AGPAT1, Q95JH2)

Metabolites:
Adrenoyl-CoA; Clupanodonoyl-CoA; Coenzyme A; DG(22:2(13Z,16Z)/22:4(7Z,10Z,13Z,16Z)/0:0); Dihydroxyacetone phosphate; Docosadienoyl-CoA; Glycerol 3-phosphate; Hydrogen Ion; LPA(22:2(13Z,16Z)/0:0); NAD; NADH; PA(22:2(13Z,16Z)/22:4(7Z,10Z,13Z,16Z)); Phosphate; TG(22:2(13Z,16Z)/22:4(7Z,10Z,13Z,16Z)/22:5(7Z,10Z,13Z,16Z,19Z)); Water

Description:
A triglyceride (TG, triacylglycerol, TAG, or triacylglyceride) is an ester derived from glycerol and three fatty acids. Triglycerides are the main constituents of body fat in humans and other animals, as well as vegetable fat. They are also present in the blood to enable the bidirectional transference of adipose fat and blood glucose from the liver, and are a major component of human skin oils (Wikipedia). De novo biosynthesis of triglycerides is also known as the phosphatidic acid pathway, and it is mainly associated with the liver and adipose tissue. All membrane-localized enzymes are coloured dark green in the image. First, dihydroxyacetone phosphate (or glycerone phosphate) from glycolysis is used by the cytosolic enzyme glycerol-3-phosphate dehydrogenase [NAD(+)] to synthesize sn-glycerol 3-phosphate. Second, the mitochondrial outer membrane enzyme glycerol-3-phosphate acyltransferase esterifies an acyl-group to the sn-1 position of sn-glycerol 3-phosphate to form 1-acyl-sn-glycerol 3-phosphate (lysophosphatidic acid or LPA). The next three steps are localized to the endoplasmic reticulum membrane. The enzyme 1-acyl-sn-glycerol-3-phosphate acyltransferase converts LPA into phosphatidic acid (1,2-diacyl-sn-glycerol 3-phosphate) by esterifying an acyl-group to the sn-2 position of the glycerol backbone. Next, magnesium-dependent phosphatidate phosphatase catalyzes the conversion of phosphatidic acid into diacylglycerol. Last, the enzyme diacylglycerol O-acyltransferase synthesizes triacylglycerol from diacylglycerol and a fatty acyl-CoA.

References:
PMID 8944226, PMID 16305752, PMID 11860120, PMID 19393038, PMID 11827942, PMID 12077321